A KEGG organism pathway
Organism: Clostridium botulinum A ATCC 19397 (Prokaryotes > Bacteria > Clostridia > Clostridium)
Genes are placed on KEGG's reference pathway by orthology. The organism may not use every step.

## Genes
  hsp90 (CLB_1925): heat shock protein [K04079]
  CLB_0013: tRNA-Met [K14230]
  CLB_3603: tRNA-Met [K14230]
  CLB_3604: tRNA-Met [K14230]
  CLB_3605: tRNA-Met [K14230]
  CLB_3607: tRNA-Met [K14230]
  CLB_3608: tRNA-Met [K14230]
  CLB_3784: tRNA-Met [K14230]
  CLB_3785: tRNA-Met [K14230]
  dnaK (CLB_2923): chaperone protein DnaK [K04043]
  groL (CLB_3354): chaperonin GroEL [K04077; EC 5.6.1.7]

The pathway described above: Integrated stress response (ISR) signaling pathway - Clostridium botulinum A ATCC 19397
KEGG pathway cba04156
Class: Cellular Processes > Cell growth and death
